Glycolysis / Gluconeogenesis in an organism or community that the file does not name
Subsystem of YH_bin_32_pep (JianfengLiu1/Biohydrogen_GEMs_iMeta), a genome-scale metabolic model of an organism or community that the file does not name. It holds 15 reactions and 18 genes.
The model file names no subsystems; reactions are grouped by the subsystem or pathway that their identifiers have in BiGG, VMH, KEGG or MetaCyc, so a group may be only a fragment of its pathway.

- Ethanol + Nicotinamide adenine dinucleotide phosphate ⇌ Acetaldehyde + H+ + Nicotinamide adenine dinucleotide phosphate - reduced in the cytosol. Alcohol dehydrogenase (ethanol, NADP) (EC 1.1.1.1, 1.1.1.184, 1.1.1.2, 1.1.1.21, 1.1.1.71), encoded by YH_bin_32_GM001384. KEGG R00746; MetaNetX MNXR95726.
- D-Glycerate 2-phosphate ⇌ H2O + Phosphoenolpyruvate in the cytosol. Enolase (EC 4.2.1.11), encoded by YH_bin_32_GM000888. Rhea 10164, 10165; KEGG R00658; MetaNetX MNXR97932.
- ADP + H+ + Phosphoenolpyruvate → ATP + Pyruvate in the cytosol. Pyruvate kinase (EC 2.7.1.40), encoded by YH_bin_32_GM001585. Rhea 18157, 18158; KEGG R00200; MetaNetX MNXR103371.
- Coenzyme A + Nicotinamide adenine dinucleotide + Pyruvate → Acetyl-CoA + CO2 + Nicotinamide adenine dinucleotide - reduced in the cytosol. Pyruvate dehydrogenase (EC 1.2.1.51, 1.2.4.1, 1.8.1.4, 2.3.1.12), encoded by YH_bin_32_GM002083. Rhea 28042, 28043; KEGG R00209; MetaNetX MNXR102425.
- Coenzyme A + 2 Oxidized ferredoxin + Pyruvate → Acetyl-CoA + CO2 + 2 Reduced ferredoxin + H+ in the cytosol. Pyruvate-ferredoxin oxidoreductase (EC 1.2.7.1, 1.2.7.11), encoded by YH_bin_32_GM001494. KEGG R01196; MetaNetX MNXR103066.
- Dihydrolipolprotein H2S2X + Nicotinamide adenine dinucleotide → H+ + Lipoylprotein S2X + Nicotinamide adenine dinucleotide - reduced in the cytosol. Glycine-cleavage complex (EC 1.8.1.4), encoded by YH_bin_32_GM002083 or (YH_bin_32_GM002083 and YH_bin_32_GM002084 and YH_bin_32_GM002085) or (YH_bin_32_GM002083 and YH_bin_32_GM002084 and YH_bin_32_GM002085 and YH_bin_32_GM002086). KEGG R03815; MetaNetX MNXR100069.
- ATP + D-Glucose → ADP + D-Glucose 6-phosphate + H+ in the cytosol. Hexokinase (D-glucose:ATP) (EC 2.7.1.1, 2.7.1.2), encoded by YH_bin_32_GM001892. Rhea 17825, 17826; KEGG R00299; MetaNetX MNXR100612.
- D-Glycerate 2-phosphate ⇌ 3-Phospho-D-glycerate in the cytosol. Phosphoglycerate mutase (EC 5.4.2.1, 5.4.2.11, 5.4.2.12), encoded by YH_bin_32_GM000889 or YH_bin_32_GM001260. Rhea 15901, 15902; KEGG R01518; MetaNetX MNXR102547.
- 3-Phospho-D-glycerate + ATP ⇌ 3-Phospho-D-glyceroyl phosphate + ADP in the cytosol. Phosphoglycerate kinase (EC 2.7.2.3), encoded by YH_bin_32_GM000891. Rhea 14801, 14802; KEGG R01512; MetaNetX MNXR102538.
- Glyceraldehyde 3-phosphate + Nicotinamide adenine dinucleotide + Phosphate ⇌ 3-Phospho-D-glyceroyl phosphate + H+ + Nicotinamide adenine dinucleotide - reduced in the cytosol. Glyceraldehyde-3-phosphate dehydrogenase (EC 1.2.1.12, 1.2.1.59), encoded by YH_bin_32_GM000892. Rhea 10300, 10301; KEGG R01061; MetaNetX MNXR100040.
- 3-Phospho-D-glyceroyl phosphate + H+ + Nicotinamide adenine dinucleotide phosphate - reduced → Glyceraldehyde 3-phosphate + Nicotinamide adenine dinucleotide phosphate + Phosphate in the cytosol. Glyceraldehyde-3-phosphate dehydrogenase (NAD(P)+) (phosphorylating) (EC 1.2.1.13, 1.2.1.59), encoded by YH_bin_32_GM000892. Rhea 10296, 10297; KEGG R01063; MetaNetX MNXR100041.
- D-Fructose 1,6-bisphosphate ⇌ Dihydroxyacetone phosphate + Glyceraldehyde 3-phosphate in the cytosol. Fructose-bisphosphate aldolase (EC 4.1.2.13), encoded by YH_bin_32_GM000039. Rhea 14729, 14730; KEGG R01068; MetaNetX MNXR99459.
- Dihydroxyacetone phosphate ⇌ Glyceraldehyde 3-phosphate in the cytosol. Triose-phosphate isomerase (EC 5.3.1.1), encoded by YH_bin_32_GM000890 or YH_bin_32_GM000891. Rhea 18585, 18586; KEGG R01015; MetaNetX MNXR104918.
- D-Fructose 1,6-bisphosphate + H2O → D-Fructose 6-phosphate + Phosphate in the cytosol. Fructose-bisphosphatase (EC 3.1.3.11), encoded by YH_bin_32_GM000921. Rhea 11064, 11065; MetaNetX MNXR99465.
- ATP + D-Fructose 6-phosphate → ADP + D-Fructose 1,6-bisphosphate + H+ in the cytosol. Phosphofructokinase (EC 2.7.1.11), encoded by YH_bin_32_GM000844 or YH_bin_32_GM001586. Rhea 16109, 16110; MetaNetX MNXR102507.

Genes: YH_bin_32_GM001384, YH_bin_32_GM000888, YH_bin_32_GM000039, YH_bin_32_GM000921, YH_bin_32_GM000892, YH_bin_32_GM002083, YH_bin_32_GM002084, YH_bin_32_GM002085, YH_bin_32_GM002086, YH_bin_32_GM001892, YH_bin_32_GM000844, YH_bin_32_GM001586, YH_bin_32_GM000891, YH_bin_32_GM000889, YH_bin_32_GM001260, YH_bin_32_GM001494, YH_bin_32_GM001585, YH_bin_32_GM000890